# Cardiolipin Biosynthesis CL(18:1(9Z)/18:1(9Z)/20:5(5Z,8Z,11Z,14Z,17Z)/16:1(9Z)) (SMP0652866)

Organism: Rattus norvegicus
Category: Metabolite Pathway / Metabolic
Propagated by homology from SMP0214702

## Description
Cardiolipin (CL) is an important component of the inner mitochondrial membrane where it constitutes about 20% of the total lipid composition. It is essential for the optimal function of numerous enzymes that are involved in mitochondrial energy metabolism (Wikipedia). Cardiolipin biosynthesis occurs mainly in the mitochondria, but there also exists an alternative synthesis route for CDP-diacylglycerol that takes place in the endoplasmic reticulum. This second route may supplement this pathway. All membrane-localized enzymes are coloured dark green in the image. First, dihydroxyacetone phosphate (or glycerone phosphate) from glycolysis is used by the cytosolic enzyme glycerol-3-phosphate dehydrogenase [NAD(+)] to synthesize sn-glycerol 3-phosphate. Second, the mitochondrial outer membrane enzyme glycerol-3-phosphate acyltransferase esterifies an acyl-group to the sn-1 position of sn-glycerol 3-phosphate to form 1-acyl-sn-glycerol 3-phosphate (lysophosphatidic acid or LPA). Third, the enzyme 1-acyl-sn-glycerol-3-phosphate acyltransferase converts LPA into phosphatidic acid (PA or 1,2-diacyl-sn-glycerol 3-phosphate) by esterifying an acyl-group to the sn-2 position of the glycerol backbone. PA is then transferred to the inner mitochondrial membrane to continue cardiolipin synthesis. Fourth, magnesium-dependent phosphatidate cytidylyltransferase catalyzes the conversion of PA into CDP-diacylglycerol. Fifth, CDP-diacylglycerol--glycerol-3-phosphate 3-phosphatidyltransferase synthesizes phosphatidylglycerophosphate (PGP). Sixth, phosphatidylglycerophosphatase and protein-tyrosine phosphatase dephosphorylates PGP to form phosphatidylglycerol (PG). Last, cardiolipin synthase catalyzes the synthesis of cardiolipin by transferring a phosphatidyl group from a second CDP-diacylglycerol to PG. It requires a divalent metal cation cofactor.

## References
PMID 15057822, PMID 22673903, PMID 15489334, PMID 15632090